One subsystem of KBase model GCF_000761155.1, a genome-scale metabolic model of Pseudomonas rhizosphaerae: 17 reactions and 9 genes.
The model file names no subsystems; reactions are grouped by the subsystem or pathway that their identifiers have in BiGG, VMH, KEGG or MetaCyc, so a group may be only a fragment of its pathway.

1. (S)-3-Hydroxyhexadecanoyl-CoA:NAD+ oxidoreductase, EC 1.1.1.211, 1.1.1.35
   NAD + (S)-3-Hydroxyhexadecanoyl-CoA ⇌ NADH + H+ + 3-Oxopalmitoyl-CoA  (cytosol)
   Genes: LT40_RS17470 and LT40_RS07275 and LT40_RS04540

2. myristoyl-CoA:acetylCoA C-myristoyltransferase, EC 2.3.1.155, 2.3.1.16
   Acetyl-CoA + Myristoyl-CoA ⇌ CoA + 3-Oxopalmitoyl-CoA  (cytosol)
   Genes: LT40_RS11240 and LT40_RS07280 and LT40_RS13350 and LT40_RS08515 and LT40_RS10390

3. Hexanoyl-CoA:acetyl-CoA C-acyltransferase, EC 2.3.1.16
   Acetyl-CoA + Hexanoyl-CoA ⇌ CoA + 3-Oxooctanoyl-CoA  (cytosol)
   Genes: LT40_RS11240 and LT40_RS07280 and LT40_RS13350 and LT40_RS08515 and LT40_RS10390

4. (S)-Hydroxyoctanoyl-CoA:NAD+ oxidoreductase, EC 1.1.1.211, 1.1.1.35
   NAD + (S)-Hydroxyoctanoyl-CoA ⇌ NADH + H+ + 3-Oxooctanoyl-CoA  (cytosol)
   Genes: LT40_RS17470 and LT40_RS07275 and LT40_RS04540

5. (S)-Hydroxydecanoyl-CoA hydro-lyase, EC 4.2.1.17, 4.2.1.74
   (S)-Hydroxydecanoyl-CoA ⇌ H2O + (2E)-Decenoyl-CoA  (cytosol)
   Genes: LT40_RS07275 and LT40_RS09645

6. (S)-3-Hydroxydodecanoyl-CoA hydro-lyase, EC 4.2.1.17, 4.2.1.74
   (S)-3-Hydroxydodecanoyl-CoA ⇌ H2O + (2E)-Dodecenoyl-CoA  (cytosol)
   Genes: LT40_RS07275 and LT40_RS09645

7. (S)-3-Hydroxytetradecanoyl-CoA:NAD+ oxidoreductase, EC 1.1.1.211, 1.1.1.35
   NAD + (S)-3-Hydroxytetradecanoyl-CoA ⇌ NADH + H+ + 3-Oxotetradecanoyl-CoA  (cytosol)
   Genes: LT40_RS17470 and LT40_RS07275 and LT40_RS04540

8. Lauroyl-CoA:acetyl-CoA C-acyltransferase, EC 2.3.1.16
   Acetyl-CoA + Lauroyl-CoA ⇌ CoA + 3-Oxotetradecanoyl-CoA  (cytosol)
   Genes: LT40_RS11240 and LT40_RS07280 and LT40_RS13350 and LT40_RS08515 and LT40_RS10390

9. (S)-3-Hydroxyhexadecanoyl-CoA hydro-lyase, EC 4.2.1.17, 4.2.1.74
   (S)-3-Hydroxyhexadecanoyl-CoA ⇌ H2O + (2E)-Hexadecenoyl-CoA  (cytosol)
   Genes: LT40_RS07275 and LT40_RS09645

10. (S)-Hydroxydecanoyl-CoA:NAD+ oxidoreductase, EC 1.1.1.211, 1.1.1.35
   NAD + (S)-Hydroxydecanoyl-CoA ⇌ NADH + H+ + 3-Oxodecanoyl-CoA  (cytosol)
   Genes: LT40_RS17470 and LT40_RS07275 and LT40_RS04540

11. Octanoyl-CoA:acetyl-CoA C-acyltransferase, EC 2.3.1.16
   Acetyl-CoA + Octanoyl-CoA ⇌ CoA + 3-Oxodecanoyl-CoA  (cytosol)
   Genes: LT40_RS11240 and LT40_RS07280 and LT40_RS13350 and LT40_RS08515 and LT40_RS10390

12. (S)-Hydroxyoctanoyl-CoA hydro-lyase, EC 4.2.1.17, 4.2.1.74
   (S)-Hydroxyoctanoyl-CoA ⇌ H2O + (2E)-Octenoyl-CoA  (cytosol)
   Genes: LT40_RS07275 and LT40_RS09645

13. Decanoyl-CoA:acetyl-CoA C-acyltransferase, EC 2.3.1.16
   Acetyl-CoA + Decanoyl-CoA ⇌ CoA + 3-Oxododecanoyl-CoA  (cytosol)
   Genes: LT40_RS11240 and LT40_RS07280 and LT40_RS13350 and LT40_RS08515 and LT40_RS10390

14. (S)-3-Hydroxydodecanoyl-CoA:NAD+ oxidoreductase, EC 1.1.1.211, 1.1.1.35
   NAD + (S)-3-Hydroxydodecanoyl-CoA ⇌ NADH + H+ + 3-Oxododecanoyl-CoA  (cytosol)
   Genes: LT40_RS17470 and LT40_RS07275 and LT40_RS04540

15. (S)-Hydroxyhexanoyl-CoA:NAD+ oxidoreductase, EC 1.1.1.211, 1.1.1.35
   NAD + (S)-Hydroxyhexanoyl-CoA ⇌ NADH + H+ + 3-Oxohexanoyl-CoA  (cytosol)
   Genes: LT40_RS17470 and LT40_RS07275 and LT40_RS04540

16. butanoyl-CoA:acetyl-CoA C-butanoyltransferase, EC 2.3.1.16, 2.3.1.9
   Acetyl-CoA + Butyryl-CoA ⇌ CoA + 3-Oxohexanoyl-CoA  (cytosol)
   Genes: (LT40_RS11240 and LT40_RS07280 and LT40_RS13350 and LT40_RS08515 and LT40_RS10390) or (LT40_RS11240 and LT40_RS07280 and LT40_RS13350 and LT40_RS10390)

17. (S)-3-Hydroxytetradecanoyl-CoA hydro-lyase, EC 4.2.1.17, 4.2.1.74
   (S)-3-Hydroxytetradecanoyl-CoA ⇌ H2O + (2E)-Tetradecenoyl-CoA  (cytosol)
   Genes: LT40_RS07275 and LT40_RS09645

Genes: LT40_RS17470, LT40_RS07275, LT40_RS04540, LT40_RS11240, LT40_RS07280, LT40_RS13350, LT40_RS08515, LT40_RS10390, LT40_RS09645

Subsystem: Fatty acid elongation